ABC transporters - Streptomyces sp. ICC4
KEGG pathway stic02010
Organism: Streptomyces sp. ICC4 (Prokaryotes > Bacteria > Actinomycetota > Streptomyces)
Projected from a reference pathway through KEGG orthologs, so not all of it need apply to this organism.
Only part of this genome's gene assignments is listed here.
Class: Environmental Information Processing > Membrane transport

[Interactions and regulation (reference wiring, genes placed by orthology)]
Orthophosphate is linked to the complex of DRB89_17840 [pstB]/DRB89_41170 [pstB] + pstA + pstC + pstS (relation type not given).
Teichoic acid is linked to the complex of DRB89_23340 [tagH] + DRB89_41850 [tagG] (relation type not given).
Taurine is linked to DRB89_33745 [tauB] (relation type not given).
Alkanesulfonate is linked to DRB89_07700 [ssuB]/DRB89_20165 [ssuB] (relation type not given).
Spermidine/Putrescine is linked to DRB89_06730 [potA] (relation type not given).
Thiamine is linked to DRB89_29675 [thiQ] (relation type not given).
Fe3+ is linked to DRB89_28805 [afuC] (relation type not given).
Molybdate is linked to the complex of modB + modA (relation type not given).
L-Glutamate is linked to the complex of DRB89_20895 [gluA]/DRB89_27750 [gluA] + DRB89_27755 [gluB] (relation type not given).
2-Aminoethylphosphonate is linked to DRB89_38975 [phnT] (relation type not given).
Betaine/Choline/L-Proline is linked to the complex of DRB89_13800 [proV] + DRB89_13805 [proW] (relation type not given).
Betaine/Choline/L-Proline is linked to DRB89_11270 [opuA]/DRB89_15080 [opuA] (relation type not given).
Galactose oligosaccharide/Cyclomaltodextrin/Maltodextrin is linked to DRB89_32820 [ganQ] (relation type not given).
L-Valine/L-Leucine/L-Isoleucine is linked to the complex of DRB89_35280 [livM] + DRB89_35290 [livK]/DRB89_37175 [livK] (relation type not given).
Melibiose/Raffinose/Isomaltotriose is linked to DRB89_04565 [msmG] (relation type not given).
Lactose/L-Arabinose is linked to DRB89_39620 [lacE] (relation type not given).
D-Methionine is linked to DRB89_05110 [metN] (relation type not given).
Oligopeptide is linked to DRB89_18570 [oppB] (relation type not given).
N-Acetyl-D-glucosamine is linked to the complex of DRB89_03610 [ngcG] + ngcE (relation type not given).
Cellobiose is linked to DRB89_18990 [cebE] (relation type not given).
Chitobiose is linked to the complex of DRB89_08420 [dasB] + DRB89_08425 [dasA] (relation type not given).
Coelichelin/Fe-enterobactin is linked to the complex of DRB89_24465 [fepD] + DRB89_05700 [fepC]/DRB89_24455 [fepC]/DRB89_32865 [fepC] (relation type not given).
Zinc cation is linked to the complex of DRB89_06460 [znuC]/DRB89_24220 [znuC] + DRB89_06450 [znuA] (relation type not given).
D-Xylose is linked to DRB89_03585 [xylG] (relation type not given).
AI-2/D-Ribose/D-Xylose is linked to the complex of DRB89_30165 [rbsA] + DRB89_30175 [rbsB] (relation type not given).
D-Galactofuranose is linked to the complex of DRB89_04475 [ytfQ] + DRB89_04480 [ytfR] + DRB89_04490 [ytfT] (relation type not given).
Cobalt ion is linked to the complex of cbiQ + DRB89_23845 [cbiN] (relation type not given).
Nickel is linked to cbiQ (relation type not given).
Biotin is linked to DRB89_13060 [bioY] (relation type not given).
Biotin is linked to the complex of DRB89_19085 [ecfT]/DRB89_21545 [ecfT] + DRB89_13060 [bioY] (relation type not given).

[Genes]
DRB89_35280: branched-chain amino acid ABC transporter permease [K01998]
DRB89_35290: amino acid ABC transporter substrate-binding protein [K01999]
DRB89_37175: ABC transporter substrate-binding protein [K01999]
DRB89_13800: glycine/betaine ABC transporter ATP-binding protein [K02000; EC 7.6.2.9]
DRB89_13805: glycine/betaine ABC transporter permease [K02001]
cbiQ (DRB89_11970): cobalt/nickel transport system permease protein [K02008]
cbiQ (DRB89_23840): cobalt/nickel transport system permease protein [K02008]
DRB89_23845: energy-coupling factor ABC transporter substrate-binding protein [K02009]
DRB89_28805: ABC transporter ATP-binding protein [K02010; EC 7.2.2.7]
modB (DRB89_35785): (GenBank) molybdate ABC transporter permease subunit [K02017; EC 7.3.2.5]
modA (DRB89_35790): molybdate transport system substrate-binding protein [K02020]
DRB89_17840: phosphate ABC transporter ATP-binding protein [K02036; EC 7.3.2.1]
DRB89_41170: phosphate ABC transporter ATP-binding protein [K02036; EC 7.3.2.1]
pstC (DRB89_17830): phosphate transport system permease protein [K02037]
pstC (DRB89_41065): phosphate transport system permease protein [K02037]
pstA (DRB89_17835): phosphate transport system permease protein [K02038]
pstS (DRB89_17825): phosphate transport system substrate-binding protein [K02040]
pstS (DRB89_39720): phosphate transport system substrate-binding protein [K02040]
DRB89_29675: iron ABC transporter ATP-binding protein [K02062; EC 7.6.2.15]
DRB89_05110: methionine ABC transporter ATP-binding protein [K02071]
DRB89_13060: biotin transporter BioY [K03523]
DRB89_11270: polyamine ABC transporter ATP-binding protein [K05847; EC 7.6.2.9]
DRB89_15080: ABC transporter ATP-binding protein [K05847; EC 7.6.2.9]
DRB89_41850: ABC transporter permease [K09692]
DRB89_23340: ABC transporter ATP-binding protein [K09693; EC 7.5.2.4]
ftsE (DRB89_26275): cell division transport system ATP-binding protein [K09812]
DRB89_06450: ABC transporter substrate-binding protein [K09815]
DRB89_06460: ABC transporter ATP-binding protein [K09817; EC 7.2.2.20]
DRB89_24220: ABC transporter [K09817; EC 7.2.2.20]
DRB89_27755: glutamate-binding protein [K10005]
DRB89_20895: amino acid ABC transporter ATP-binding protein [K10008; EC 7.4.2.1]
DRB89_27750: amino acid ABC transporter ATP-binding protein [K10008; EC 7.4.2.1]
DRB89_04565: carbohydrate ABC transporter permease [K10119]
DRB89_39620: sugar ABC transporter substrate-binding protein [K10188]
ngcE (DRB89_03620): N-acetylglucosamine transport system substrate-binding protein [K10200]
DRB89_03610: carbohydrate ABC transporter permease [K10202]
DRB89_18990: carbohydrate ABC transporter substrate-binding protein [K10240]
DRB89_30175: sugar ABC transporter substrate-binding protein [K10439]
DRB89_30165: sugar ABC transporter ATP-binding protein [K10441; EC 7.5.2.7]
DRB89_03585: sugar ABC transporter ATP-binding protein [K10545; EC 7.5.2.10]
DRB89_04425: sugar ABC transporter permease [K10547]
DRB89_04480: sugar ABC transporter ATP-binding protein [K10820; EC 7.5.2.9]
DRB89_33745: ABC transporter ATP-binding protein [K10831; EC 7.6.2.7]
DRB89_06730: spermidine/putrescine ABC transporter ATP-binding protein [K11072; EC 7.6.2.11]
DRB89_38975: 2-aminoethylphosphonate ABC transport system ATP-binding subunit PhnT [K11084]
DRB89_07700: ABC transporter ATP-binding protein [K15555; EC 7.6.2.14]
DRB89_20165: sulfonate ABC transporter ATP-binding protein [K15555; EC 7.6.2.14]
DRB89_18570: ABC transporter permease [K15581]
DRB89_32820: ABC transporter permease [K15772]
cydD (DRB89_06850): ATP-binding cassette, subfamily C, bacterial CydD [K16013]
DRB89_19085: energy-coupling factor transporter transmembrane protein EcfT [K16785]
DRB89_21545: energy-coupling factor transporter transmembrane protein EcfT [K16785]
DRB89_08425: sugar transporter [K17329]
DRB89_08420: sugar ABC transporter permease [K17330]
DRB89_00170: ABC transporter ATP-binding protein [K18888]
DRB89_24465: iron ABC transporter permease [K23186]
DRB89_05700: cobalamin/Fe(3+)-siderophore ABC transporter ATP-binding protein [K23188; EC 7.2.2.17, 7.2.2.-]
DRB89_24455: ABC transporter ATP-binding protein [K23188; EC 7.2.2.17, 7.2.2.-]
DRB89_32865: ABC transporter ATP-binding protein [K23188; EC 7.2.2.17, 7.2.2.-]
DRB89_04475: LacI family transcriptional regulator [K23508]
DRB89_04490: sugar ABC transporter permease YjfF [K23509]
